Pathway: Fatty acid metabolism - Nitratiruptor sp. YY08-10
KEGG pathway nih01212
Organism: Nitratiruptor sp. YY08-10 (Prokaryotes > Bacteria > Campylobacterota > Nitratiruptor)
Projected from a reference pathway through KEGG orthologs, so not all of it need apply to this organism.
Only part of this genome's gene assignments is listed here.
Class: Pathway map

[Reactions]
  (3R)-3-Hydroxybutanoyl-[acyl-carrier protein] => But-2-enoyl-[acyl-carrier protein]. (3R)-3-Hydroxybutanoyl-[acyl-carrier protein] <=> But-2-enoyl-[acyl-carrier protein] + H2O (R04428, EC 4.2.1.59). Catalysed by 3-hydroxyacyl-[acyl-carrier-protein] dehydratase: NitYY0810_C0598.
  (3R)-3-Hydroxyhexanoyl-[acyl-carrier protein] => trans-Hex-2-enoyl-[acp]. (3R)-3-Hydroxyhexanoyl-[acyl-carrier protein] <=> trans-Hex-2-enoyl-[acp] + H2O (R04954, EC 4.2.1.59). Catalysed by 3-hydroxyacyl-[acyl-carrier-protein] dehydratase: NitYY0810_C0598.
  (3R)-3-Hydroxyoctanoyl-[acyl-carrier protein] => trans-Oct-2-enoyl-[acp]. (3R)-3-Hydroxyoctanoyl-[acyl-carrier protein] <=> trans-Oct-2-enoyl-[acp] + H2O (R04537, EC 4.2.1.59). Catalysed by 3-hydroxyacyl-[acyl-carrier-protein] dehydratase: NitYY0810_C0598.
  (3R)-3-Hydroxydecanoyl-[acyl-carrier protein] => trans-Dec-2-enoyl-[acp]. (3R)-3-Hydroxydecanoyl-[acyl-carrier protein] <=> trans-Dec-2-enoyl-[acp] + H2O (R04535, EC 4.2.1.59). Catalysed by 3-hydroxyacyl-[acyl-carrier-protein] dehydratase: NitYY0810_C0598.
  (3R)-3-Hydroxydodecanoyl-[acyl-carrier protein] => trans-Dodec-2-enoyl-[acp]. (3R)-3-Hydroxydodecanoyl-[acyl-carrier protein] <=> trans-Dodec-2-enoyl-[acp] + H2O (R04965, EC 4.2.1.59). Catalysed by 3-hydroxyacyl-[acyl-carrier-protein] dehydratase: NitYY0810_C0598.
  (3R)-3-Hydroxytetradecanoyl-[acyl-carrier protein] => trans-Tetradec-2-enoyl-[acp]. (3R)-3-Hydroxytetradecanoyl-[acyl-carrier protein] <=> trans-Tetradec-2-enoyl-[acp] + H2O (R04568, EC 4.2.1.59). Catalysed by 3-hydroxyacyl-[acyl-carrier-protein] dehydratase: NitYY0810_C0598.
  (3R)-3-Hydroxypalmitoyl-[acyl-carrier protein] => trans-Hexadec-2-enoyl-[acp]. (3R)-3-Hydroxypalmitoyl-[acyl-carrier protein] <=> trans-Hexadec-2-enoyl-[acp] + H2O (R04544, EC 4.2.1.59). Catalysed by 3-hydroxyacyl-[acyl-carrier-protein] dehydratase: NitYY0810_C0598.
  Acetyl-CoA => Malonyl-CoA. ATP + Acetyl-CoA + HCO3- <=> ADP + Orthophosphate + Malonyl-CoA (R00742, EC 6.4.1.2). Catalysed by acetyl-CoA carboxylase biotin carboxyl carrier protein: NitYY0810_C1723.
  (3R)-3-Hydroxyoctadecanoyl-[acyl-carrier protein] => (2E)-Octadecenoyl-[acp]. (3R)-3-Hydroxyoctadecanoyl-[acyl-carrier protein] <=> (2E)-Octadecenoyl-[acp] + H2O (R07764, EC 2.3.1.-, 4.2.1.-). Catalysed by 3-hydroxyacyl-[acyl-carrier-protein] dehydratase: NitYY0810_C0598.

[Modules complete in this genome]
  Fatty acid biosynthesis, elongation (M00083)
